Pathway: Fatty acid metabolism - Segatella baroniae
KEGG pathway sbao01212
Organism: Segatella baroniae (Prokaryotes > Bacteria > Bacteroidota > Segatella)
Projected from a reference pathway through KEGG orthologs, so not all of it need apply to this organism.
Only part of this genome's gene assignments is listed here.
Class: Pathway map

Reactions:
* Acetyl-[acyl-carrier protein] + Malonyl-[acyl-carrier protein] => Acetoacetyl-[acp]. Acetyl-[acyl-carrier protein] + Malonyl-[acyl-carrier protein] <=> Acetoacetyl-[acp] + CO2 + Acyl-carrier protein (R04355, EC 2.3.1.179). Catalysed by 3-oxoacyl-[acyl-carrier-protein] synthase II: fabF (L6469_09020).
* Acetoacetyl-[acp] => (3R)-3-Hydroxybutanoyl-[acyl-carrier protein]. (3R)-3-Hydroxybutanoyl-[acyl-carrier protein] + NADP+ <=> Acetoacetyl-[acp] + NADPH + H+ (R04533, EC 1.1.1.100). Catalysed by 3-oxoacyl-[acyl-carrier protein] reductase: fabG (L6469_00045), fabG (L6469_09825).
* Butyryl-[acp] + Malonyl-[acyl-carrier protein] => 3-Oxohexanoyl-[acp]. Butyryl-[acp] + Malonyl-[acyl-carrier protein] <=> 3-Oxohexanoyl-[acp] + CO2 + Acyl-carrier protein (R04952, EC 2.3.1.179). Catalysed by 3-oxoacyl-[acyl-carrier-protein] synthase II: fabF.
* 3-Oxohexanoyl-[acp] => (3R)-3-Hydroxyhexanoyl-[acyl-carrier protein]. (3R)-3-Hydroxyhexanoyl-[acyl-carrier protein] + NADP+ <=> 3-Oxohexanoyl-[acp] + NADPH + H+ (R04953, EC 1.1.1.100). Catalysed by 3-oxoacyl-[acyl-carrier protein] reductase: fabG.
* Hexanoyl-[acp] + Malonyl-[acyl-carrier protein] => 3-Oxooctanoyl-[acp]. Hexanoyl-[acp] + Malonyl-[acyl-carrier protein] <=> 3-Oxooctanoyl-[acp] + CO2 + Acyl-carrier protein (R04957, EC 2.3.1.179). Catalysed by 3-oxoacyl-[acyl-carrier-protein] synthase II: fabF.
* 3-Oxooctanoyl-[acp] => (3R)-3-Hydroxyoctanoyl-[acyl-carrier protein]. (3R)-3-Hydroxyoctanoyl-[acyl-carrier protein] + NADP+ <=> 3-Oxooctanoyl-[acp] + NADPH + H+ (R04536, EC 1.1.1.100). Catalysed by 3-oxoacyl-[acyl-carrier protein] reductase: fabG.
* Octanoyl-[acp] + Malonyl-[acyl-carrier protein] => 3-Oxodecanoyl-[acp]. Octanoyl-[acp] + Malonyl-[acyl-carrier protein] <=> 3-Oxodecanoyl-[acp] + CO2 + Acyl-carrier protein (R04960, EC 2.3.1.179). Catalysed by 3-oxoacyl-[acyl-carrier-protein] synthase II: fabF.
* 3-Oxodecanoyl-[acp] => (3R)-3-Hydroxydecanoyl-[acyl-carrier protein]. (3R)-3-Hydroxydecanoyl-[acyl-carrier protein] + NADP+ <=> 3-Oxodecanoyl-[acp] + NADPH (R04534, EC 1.1.1.100). Catalysed by 3-oxoacyl-[acyl-carrier protein] reductase: fabG.
* Decanoyl-[acp] + Malonyl-[acyl-carrier protein] => 3-Oxododecanoyl-[acp]. Decanoyl-[acp] + Malonyl-[acyl-carrier protein] <=> 3-Oxododecanoyl-[acp] + CO2 + Acyl-carrier protein (R04963, EC 2.3.1.179). Catalysed by 3-oxoacyl-[acyl-carrier-protein] synthase II: fabF.
* 3-Oxododecanoyl-[acp] => (3R)-3-Hydroxydodecanoyl-[acyl-carrier protein]. (3R)-3-Hydroxydodecanoyl-[acyl-carrier protein] + NADP+ <=> 3-Oxododecanoyl-[acp] + NADPH + H+ (R04964, EC 1.1.1.100). Catalysed by 3-oxoacyl-[acyl-carrier protein] reductase: fabG.
* Dodecanoyl-[acyl-carrier protein] + Malonyl-[acyl-carrier protein] => 3-Oxotetradecanoyl-[acp]. Dodecanoyl-[acyl-carrier protein] + Malonyl-[acyl-carrier protein] <=> 3-Oxotetradecanoyl-[acp] + CO2 + Acyl-carrier protein (R04726, EC 2.3.1.179). Catalysed by 3-oxoacyl-[acyl-carrier-protein] synthase II: fabF.
* 3-Oxotetradecanoyl-[acp] => (3R)-3-Hydroxytetradecanoyl-[acyl-carrier protein]. (3R)-3-Hydroxytetradecanoyl-[acyl-carrier protein] + NADP+ <=> 3-Oxotetradecanoyl-[acp] + NADPH + H+ (R04566, EC 1.1.1.100). Catalysed by 3-oxoacyl-[acyl-carrier protein] reductase: fabG.
* Tetradecanoyl-[acp] + Malonyl-[acyl-carrier protein] => 3-Oxohexadecanoyl-[acp]. Tetradecanoyl-[acp] + Malonyl-[acyl-carrier protein] <=> 3-Oxohexadecanoyl-[acp] + CO2 + Acyl-carrier protein (R04968, EC 2.3.1.179). Catalysed by 3-oxoacyl-[acyl-carrier-protein] synthase II: fabF.
* 3-Oxohexadecanoyl-[acp] => (3R)-3-Hydroxypalmitoyl-[acyl-carrier protein]. (3R)-3-Hydroxypalmitoyl-[acyl-carrier protein] + NADP+ <=> 3-Oxohexadecanoyl-[acp] + NADPH + H+ (R04543, EC 1.1.1.100). Catalysed by 3-oxoacyl-[acyl-carrier protein] reductase: fabG.
* Malonyl-CoA => Malonyl-[acyl-carrier protein]. Malonyl-CoA + Acyl-carrier protein <=> CoA + Malonyl-[acyl-carrier protein] (R01626, EC 2.3.1.39). Catalysed by [acyl-carrier-protein] S-malonyltransferase: fabD (L6469_05050).
* Hexadecanoic acid => Palmitoyl-CoA. ATP + Hexadecanoic acid + CoA <=> AMP + Palmitoyl-CoA + Diphosphate (R01280, EC 6.2.1.3). Catalysed by long-chain-fatty-acid---CoA ligase: L6469_04880.
* Hexadecanoyl-[acp] => 3-Oxostearoyl-[acp]. Hexadecanoyl-[acp] + Malonyl-[acyl-carrier protein] <=> 3-Oxostearoyl-[acp] + Acyl-carrier protein + CO2 (R07762, EC 2.3.1.179). Catalysed by 3-oxoacyl-[acyl-carrier-protein] synthase II: fabF.
* 3-Oxostearoyl-[acp] => (3R)-3-Hydroxyoctadecanoyl-[acyl-carrier protein]. 3-Oxostearoyl-[acp] + NADPH + H+ <=> (3R)-3-Hydroxyoctadecanoyl-[acyl-carrier protein] + NADP+ (R07763, EC 1.1.1.100). Catalysed by 3-oxoacyl-[acyl-carrier protein] reductase: fabG.

Modules complete in this genome:
* beta-Oxidation, acyl-CoA synthesis (M00086)
